Pathway: Quorum sensing - Acidovorax sp. 1608163
KEGG pathway acio02024
Organism: Acidovorax sp. 1608163 (Prokaryotes > Bacteria > Betaproteobacteria > Acidovorax)
Projected from a reference pathway through KEGG orthologs, so not all of it need apply to this organism.
Only part of this genome's gene assignments is listed here.
Class: Cellular Processes > Cellular community - prokaryotes

Genes
  EAG14_04410: 3-deoxy-7-phosphoheptulonate synthase [K01626; EC 2.5.1.54]
  EAG14_21965: 3-deoxy-7-phosphoheptulonate synthase [K01626; EC 2.5.1.54]
  EAG14_01920: anthranilate synthase component I [K01657; EC 4.1.3.27]
  EAG14_01930: aminodeoxychorismate/anthranilate synthase component II [K01658; EC 4.1.3.27]
  EAG14_01370: long-chain-fatty-acid--CoA ligase [K01897; EC 6.2.1.3]
  EAG14_10040: long-chain fatty acid--CoA ligase [K01897; EC 6.2.1.3]
  EAG14_18890: long-chain fatty acid--CoA ligase [K01897; EC 6.2.1.3]
  EAG14_19375: long-chain fatty acid--CoA ligase [K01897; EC 6.2.1.3]
  EAG14_01195: ABC transporter ATP-binding protein [K01995]
  EAG14_07300: ABC transporter ATP-binding protein [K01995]
  EAG14_07510: ABC transporter ATP-binding protein [K01995]
  EAG14_07930: ABC transporter ATP-binding protein [K01995]
  EAG14_11710: ABC transporter ATP-binding protein [K01995]
  EAG14_14935: ABC transporter ATP-binding protein [K01995]
  EAG14_16210: ABC transporter ATP-binding protein [K01995]
  EAG14_19380: ABC transporter ATP-binding protein [K01995]
  EAG14_20880: ABC transporter ATP-binding protein [K01995]
  EAG14_01200: ABC transporter ATP-binding protein [K01996]
  EAG14_07305: ABC transporter ATP-binding protein [K01996]
  EAG14_07515: ABC transporter ATP-binding protein [K01996]
  EAG14_07935: ABC transporter ATP-binding protein [K01996]
  EAG14_11705: ABC transporter ATP-binding protein [K01996]
  EAG14_14930: ABC transporter ATP-binding protein [K01996]
  EAG14_16205: ABC transporter ATP-binding protein [K01996]
  EAG14_19400: ABC transporter ATP-binding protein [K01996]
  EAG14_20875: ABC transporter ATP-binding protein [K01996]
  EAG14_07290: branched-chain amino acid ABC transporter permease [K01997]
  EAG14_07520: branched-chain amino acid ABC transporter permease [K01997]
  EAG14_07920: branched-chain amino acid ABC transporter permease [K01997]
  EAG14_14945: branched-chain amino acid ABC transporter permease [K01997]
  EAG14_16195: branched-chain amino acid ABC transporter permease [K01997]
  EAG14_19385: branched-chain amino acid ABC transporter permease [K01997]
  EAG14_20885: ABC transporter permease [K01997, K01998]
  EAG14_01190: branched-chain amino acid ABC transporter permease [K01998]
  EAG14_07295: branched-chain amino acid ABC transporter permease [K01998]
  EAG14_07525: branched-chain amino acid ABC transporter permease [K01998]
  EAG14_07925: branched-chain amino acid ABC transporter permease [K01998]
  EAG14_11715: branched-chain amino acid ABC transporter permease [K01998]
  EAG14_14940: ABC transporter ATP-binding protein [K01998]
  EAG14_16190: branched-chain amino acid ABC transporter permease [K01998]
  EAG14_19390: branched-chain amino acid ABC transporter permease [K01998]
  EAG14_01180: ABC transporter substrate-binding protein [K01999]
  EAG14_02450: ABC transporter substrate-binding protein [K01999]
  EAG14_02515: branched-chain amino acid ABC transporter substrate-binding protein [K01999]
  EAG14_07285: ABC transporter substrate-binding protein [K01999]
  EAG14_07915: amino acid ABC transporter substrate-binding protein [K01999]
  EAG14_08725: branched-chain amino acid ABC transporter substrate-binding protein [K01999]
  EAG14_09425: branched-chain amino acid ABC transporter substrate-binding protein [K01999]
  EAG14_11725: branched-chain amino acid ABC transporter substrate-binding protein [K01999]
  EAG14_12635: branched-chain amino acid ABC transporter substrate-binding protein [K01999]
  EAG14_12680: branched-chain amino acid ABC transporter substrate-binding protein [K01999]
  EAG14_16200: ABC transporter substrate-binding protein [K01999]
  EAG14_19395: ABC transporter permease [K01999]
  EAG14_20890: ABC transporter substrate-binding protein [K01999]
  EAG14_01535: ABC transporter ATP-binding protein [K02031]
  EAG14_03480: ABC transporter ATP-binding protein [K02031]
  EAG14_09495: ABC transporter ATP-binding protein [K02031]
  EAG14_10855: ABC transporter ATP-binding protein [K02031]
  EAG14_12350: ABC transporter ATP-binding protein [K02031]
  EAG14_15585: ABC transporter ATP-binding protein [K02031]
  EAG14_17960: ABC transporter ATP-binding protein [K02031]
  EAG14_22275: ABC transporter ATP-binding protein [K02031]
  EAG14_10850: ABC transporter ATP-binding protein [K02032]
  EAG14_15590: ATP-binding cassette domain-containing protein [K02032]
  EAG14_17955: dipeptide ABC transporter ATP-binding protein [K02032]
  EAG14_22270: ABC transporter ATP-binding protein [K02032]
  EAG14_01545: ABC transporter permease [K02033]
  EAG14_03470: ABC transporter permease [K02033]
  EAG14_10865: ABC transporter permease [K02033]
  EAG14_12360: ABC transporter permease [K02033]
  EAG14_15575: ABC transporter permease [K02033]
  EAG14_17980: ABC transporter permease [K02033]
  EAG14_22260: ABC transporter permease [K02033]
  EAG14_01540: ABC transporter permease [K02034]
  EAG14_03475: ABC transporter permease [K02034]
  EAG14_09500: ABC transporter permease [K02034]
  EAG14_10860: ABC transporter permease [K02034]
  EAG14_12355: ABC transporter permease [K02034]
  EAG14_15580: ABC transporter permease [K02034]
  EAG14_17965: ABC transporter permease [K02034]
  EAG14_22265: ABC transporter permease [K02034]
  EAG14_01550: ABC transporter substrate-binding protein [K02035]
  EAG14_03465: ABC transporter substrate-binding protein [K02035]
  EAG14_09510: ABC transporter substrate-binding protein [K02035]
  EAG14_10845: ABC transporter substrate-binding protein [K02035]
  EAG14_12365: ABC transporter substrate-binding protein [K02035]
  EAG14_15595: ABC transporter substrate-binding protein [K02035]
  EAG14_17970: ABC transporter substrate-binding protein [K02035]
  EAG14_17985: ABC transporter substrate-binding protein [K02035]
  EAG14_20610: ABC transporter substrate-binding protein [K02035]
  EAG14_21470: ABC transporter substrate-binding protein [K02035]
  EAG14_22255: ABC transporter substrate-binding protein [K02035]
  EAG14_08355: ABC transporter ATP-binding protein [K02052]
  EAG14_11565: ABC transporter ATP-binding protein [K02052]
  EAG14_15355: ABC transporter ATP-binding protein [K02052]
  EAG14_16830: ABC transporter ATP-binding protein [K02052]
  EAG14_08370: ABC transporter permease [K02053]
  EAG14_11580: ABC transporter permease [K02053]
  EAG14_15350: ABC transporter permease subunit [K02053]
  EAG14_16840: ABC transporter permease [K02053]
  EAG14_08365: ABC transporter permease [K02054]
  EAG14_11575: ABC transporter permease [K02054]
  EAG14_16835: ABC transporter permease [K02054]
  EAG14_08360: extracellular solute-binding protein [K02055]
  EAG14_11570: ABC transporter substrate-binding protein [K02055]
  EAG14_15340: extracellular solute-binding protein [K02055]
  EAG14_16860: ABC transporter substrate-binding protein [K02055]
  flhC (EAG14_13295): flagellar transcriptional activator FlhC [K02402]
  flhD (EAG14_13290): flagellar transcriptional activator FlhD [K02403]
  secA (EAG14_17310): preprotein translocase subunit SecA [K03070; EC 7.4.2.8]
  secE (EAG14_19925): preprotein translocase subunit SecE [K03073]
  secG (EAG14_04960): preprotein translocase subunit SecG [K03075]
  secY (EAG14_02150): preprotein translocase subunit SecY [K03076]
  EAG14_04800: signal recognition particle protein [K03106; EC 3.6.5.4]
  ftsY (EAG14_16020): fused signal recognition particle receptor [K03110]
  yajC (EAG14_00335): preprotein translocase subunit YajC [K03210]
  yidC (EAG14_22210): YidC/Oxa1 family membrane protein insertase [K03217]
  EAG14_17830: two-component sensor histidine kinase [K07645; EC 2.7.13.3]
  EAG14_16320: sensor histidine kinase [K07711; EC 2.7.13.3]
  EAG14_08985: Crp/Fnr family transcriptional regulator [K10914]
  ribD (EAG14_04895): bifunctional diaminohydroxyphosphoribosylaminopyrimidine deaminase/5-amino-6-(5-phosphoribosylamino)uracil reductase RibD [K11752; EC 3.5.4.26, 1.1.1.193]
  EAG14_11470: GNAT family N-acetyltransferase [K13061; EC 2.3.1.184]
  EAG14_03875: efflux transporter outer membrane subunit [K18139]
  EAG14_09610: efflux transporter outer membrane subunit [K18139]
  adeC (EAG14_11055): AdeC/AdeK/OprM family multidrug efflux complex outer membrane factor [K18139]
  EAG14_13035: efflux transporter outer membrane subunit [K18139]
  EAG14_19975: efflux transporter outer membrane subunit [K18139]
